A KEGG organism pathway
Organism: Legionella pneumophila subsp. pneumophila HL06041035 (serogroup 1) (Prokaryotes > Bacteria > other Gammaproteobacteria > Legionella)
Genes are placed on KEGG's reference pathway by orthology. The organism may not use every step.

Reactions:
Trinitrotoluene => 4-Hydroxylamino-2,6-dinitrotoluene. Trinitrotoluene + 2 NADPH + 2 H+ <=> 4-Hydroxylamino-2,6-dinitrotoluene + 2 NADP+ + H2O (R08014, EC 1.-.-.-). Catalysed by N-ethylmaleimide reductase: nemA (LPV_3072).
Trinitrotoluene => 4-Hydroxylamino-2,6-dinitrotoluene. Trinitrotoluene + 2 NADH + 2 H+ <=> 4-Hydroxylamino-2,6-dinitrotoluene + 2 NAD+ + H2O (R08017, EC 1.-.-.-). Catalysed by N-ethylmaleimide reductase: nemA.
Trinitrotoluene => 2-Hydroxylamino-4,6-dinitrotoluene. Trinitrotoluene + 2 NADH + 2 H+ <=> 2-Hydroxylamino-4,6-dinitrotoluene + 2 NAD+ + H2O (R08042, EC 1.-.-.-). Catalysed by N-ethylmaleimide reductase: nemA.

This pathway is Nitrotoluene degradation - Legionella pneumophila subsp. pneumophila HL06041035 (serogroup 1).
KEGG pathway lph00633
Class: Metabolism > Xenobiotics biodegradation and metabolism
